One subsystem of gimme_output (diCenzo-GC/Tn-Core), a genome-scale metabolic model of an organism or community that the file does not name: 12 reactions and 10 genes.
The model file names no subsystems; reactions are grouped by the subsystem or pathway that their identifiers have in BiGG, VMH, KEGG or MetaCyc, so a group may be only a fragment of its pathway.

- NADP + Isocitrate <-> H+ + NADPH + Oxalosuccinate in the cytosol. Isocitrate:NADP+ oxidoreductase (decarboxylating) (EC 1.1.1.42), encoded by smc00480. PROTEIN_ASSOCIATION:icd;KEGG_RID:R01899;PROTEIN_CLASS:1.1.1.42
- H+ + Oxalosuccinate -> CO2 + 2-Oxoglutarate in the cytosol. Oxalosuccinate:NADP+ oxidoreductase (decarboxylating) (EC 1.1.1.42, 4.1.1.-), encoded by smc00480. PROTEIN_ASSOCIATION:icd;KEGG_RID:R00268;PROTEIN_CLASS:1.1.1.42
- H+ + 2-Oxoglutarate + TPP -> CO2 + 3-Carboxy-1-hydroxypropyl-ThPP in the cytosol. 2-Oxoglutarate:Thiamin diphosphate 2-oxidoreductase(decarboxylating (EC 1.2.4.2), encoded by smc02482. PROTEIN_ASSOCIATION:sucA;KEGG_RID:R00621;PROTEIN_CLASS:1.2.4.2
- Lipoamide + 3-Carboxy-1-hydroxypropyl-ThPP -> TPP + S-Succinyldihydrolipoamide in the cytosol. 3-Carboxy-1-hydroxypropyl-ThPP:lipoamde (EC 1.2.4.2), encoded by smc02482. PROTEIN_ASSOCIATION:sucA;KEGG_RID:R03316;PROTEIN_CLASS:1.2.4.2
- Dihydrolipoamide + Succinyl-CoA <-> CoA + S-Succinyldihydrolipoamide in the cytosol. succinyl-CoA:enzyme N6-(dihydrolipoyl)lysine S-succinyltransferase (EC 2.3.1.61), encoded by smc02483 and smc02482. PROTEIN_ASSOCIATION:(sucB and sucA);KEGG_RID:R02570;PROTEIN_CLASS:2.3.1.61
- NAD + L-Malate <-> H+ + NADH + Oxaloacetate in the cytosol. (S)-malate:NAD+ oxidoreductase (EC 1.1.1.299, 1.1.1.37), encoded by smc02479. PROTEIN_ASSOCIATION:mdh;KEGG_RID:R00342;PROTEIN_CLASS:1.1.1.37
- Acetyl-CoA + H2O + Oxaloacetate -> H+ + CoA + Citrate in the cytosol. Citrate oxaloacetate-lyase ((pro-3S)-CH2COO- -> acetyl-CoA) (EC 2.3.3.1, 2.3.3.16, 2.3.3.3), encoded by smc02087. PROTEIN_ASSOCIATION:gltA;KEGG_RID:R00351;PROTEIN_CLASS:2.3.3.1
- Citrate <-> H2O + cis-Aconitate in the cytosol. citrate hydro-lyase (EC 4.2.1.3, 4.2.1.4), encoded by smc03846. PROTEIN_ASSOCIATION:acnA;KEGG_RID:R01325;PROTEIN_CLASS:4.2.1.3
- Isocitrate <-> H2O + cis-Aconitate in the cytosol. isocitrate hydro-lyase (EC 4.2.1.3), encoded by smc03846. PROTEIN_ASSOCIATION:acnA;KEGG_RID:R01900;PROTEIN_CLASS:4.2.1.3
- ATP + H2CO3 + Pyruvate <-> H+ + ADP + Phosphate + Oxaloacetate in the cytosol. Pyruvate:carbon-dioxide ligase (ADP-forming) (EC 6.4.1.1), encoded by smc03895. PROTEIN_ASSOCIATION:pyc;KEGG_RID:R00344;PROTEIN_CLASS:6.4.1.1
- L-Malate <-> Fumarate + H2O in the cytosol. (S)-Malate hydro-lyase (EC 4.2.1.2), encoded by smc00149. PROTEIN_ASSOCIATION:fumC;KEGG_RID:R01082;PROTEIN_CLASS:4.2.1.2
- ATP + CoA + Succinate <-> ADP + Phosphate + Succinyl-CoA in the cytosol. Succinate:CoA ligase (ADP-forming) (EC 6.2.1.5), encoded by smc02480 and smc02481. PROTEIN_ASSOCIATION:(sucC and sucD);KEGG_RID:R00405;PROTEIN_CLASS:6.2.1.4

Subsystem: Citrate cycle (TCA cycle)